quinate degradation II in Brevibacterium linens
Subsystem of Brevibacterium_linens_Metacyc (JunGeng/Microbiota-D3), a genome-scale metabolic model of Brevibacterium linens. It holds 3 reactions and 4 genes.

1. quinate dehydrogenase, EC 1.1.1.24
   NAD+ + L-quinate => 3-dehydroquinate + NADH + H+  (system)
   Genes: WP_062862474.1

2. 3-dehydroquinate dehydratase, EC 4.2.1.10
   3-dehydroquinate <=> 3-dehydroshikimate + H2O  (system)
   Genes: WP_062862475.1 or WP_062862632.1

3. dehydroshikimate dehydratase;3-dehydroshikimate dehydratase, EC 4.2.1.118
   3-dehydroshikimate => protocatechuate + H2O  (system)
   Genes: WP_062862476.1

Genes: WP_062862476.1, WP_062862475.1, WP_062862632.1, WP_062862474.1